anthranilate degradation II (aerobic) in Brevundimonas naejangsanensis
Subsystem of Brevundimonas-naejangsanensis (paromita98/RECONSTRUCTION-OF-GENOME-SCALE-METABOLIC-MODEL), a genome-scale metabolic model of Brevundimonas naejangsanensis. It holds 4 reactions and 1 gene.

1. Anthranilate:CoA ligase (AMP-forming) (rxn00723_c0), EC 6.2.1.32
   ATP + CoA + Anthranilate → PPi + AMP + Anthranilyl-CoA  (cytosol)

2. anthranilyl-CoA,NADH:oxygen oxidoreductase (de-aromatizing) (rxn02808_c0), EC 1.14.13.40
   2 H+ + O2 + 2 NADH + Anthranilyl-CoA → H2O + 2 NAD + 2-Amino-5-oxo-cyclohex-1-enecarboxy-CoA  (cytosol)
   Genes: NZ_CP032707_1_1746982_1745852

3. anthranilyl-CoA,NADH:oxygen oxidoreductase (de-aromatizing) (rxn02809_c0), EC 1.14.13.40
   2 H+ + O2 + 2 NADPH + Anthranilyl-CoA → H2O + 2 NADP + 2-Amino-5-oxo-cyclohex-1-enecarboxy-CoA  (cytosol)
   Genes: NZ_CP032707_1_1746982_1745852

4. N-Methylanthranilate:CoA ligase (AMP-forming) (rxn05125_c0), EC 6.2.1.32
   ATP + CoA + N-Methylanthranilate → PPi + AMP + N-Methylanthraniloyl-CoA  (cytosol)